Sphingolipid metabolism in Escherichia coli KTE85
Subsystem of AGORA2 Escherichia coli KTE85, a genome-scale metabolic model of Escherichia coli KTE85, version 2.01. It holds 12 reactions and 7 genes.

1. N-Acetyl-D-galactosaminyl-(N-acetylneuraminyl)-D-galactosyl-D-glucosylceramide Hydrolase (AGAGGCERH)
   N-Acetyl-D-galactosaminyl-1,4-beta-N-acetylneuraminyl-2,3-alpha-D- galactosyl-1,4-beta-D-glucosylceramide + H2O ⇌ N-acetylneuraminate + GA2  (cytosol)
   Genes: WP_000871488.1

2. (N-Acetylneuraminyl)-D-galactosyl-D-glucosylceramide hydrolase (DGALGCH)
   beta-D-Galactosyl-1,4-beta-D-glucosylceramide + N-acetylneuraminate ⇌ alpha-N-acetylneuraminosyl-(2->3)-beta-D-galactosyl-(1->4)-beta-D-glucosylceramide(1-) + H2O  (cytosol)
   Genes: WP_000871488.1

3. beta-D-Galactosyl-1,4-beta-D-glucosylceramide galactohydrolase (BGBGCGH)
   beta-D-Galactosyl-1,4-beta-D-glucosylceramide + H2O ⇌ D-Galactose + D-glucosyl-N-acylsphingosine  (cytosol)
   Genes: WGO_RS09520 or WP_001538356.1

4. beta-D-Galactosyl-1,4-beta-D-glucosylceramide galactohydrolase (BGSLGCGH)
   beta-D-Galactosyl-1,4-beta-D-glucosylceramide + H2O ⇌ beta D-Galactose + D-glucosyl-N-acylsphingosine  (cytosol)
   Genes: WGO_RS09520 or WP_001538356.1

5. Phosphatidate Phosphatase (HMR_0767), EC 3.1.3.4
   ceramide 1-phosphate(2-) + H2O → N-acylsphingosine + phosphate  (cytosol)
   Genes: WP_001538879.1

6. Sphingomyelin Synthase (Homo Sapiens) (SMS)
   N-acylsphingosine + Phosphatidylcholine → diglyceride + sphingomyelin betaine  (cytosol)
   Genes: WP_000461633.1

7. Phosphatidate Phosphatase (HMR_0775), EC 3.1.3.4
   H2O + sphingosine 1-phosphate(1-) → phosphate + sphingosine(1+)  (cytosol)
   Genes: WP_001538879.1

8. Sialidase, Cytosol (Neu2) (NEU21)
   N-acetylneuraminosyl-D-galactosyl-N-acetyl-D-galactosaminyl-(N-acetylneuraminosyl)-D-galactosyl-D-glucosylceramide dianion + H2O → N-acetylneuraminate + ganglioside GM1  (cytosol)
   Genes: WP_000871488.1

9. Serine C-Palmitoyltransferase (SERPT), EC 2.3.1.50
   H+ + Palmitoyl-CoA (n-C16:0CoA) + L-serine → (2S)-1-hydroxy-3-oxooctadecan-2-aminium + CO2 + CoA  (cytosol)
   Genes: WP_000184862.1

10. 3-Sn-Phosphatidate Phosphohydrolase Sphingolipid Metabolism (r0787), EC 3.1.3.4
   H2O + (2S,3R)-2-azaniumyl-3-hydroxyoctadecyl phosphate → phosphate + sphinganine(1+)  (cytosol)
   Genes: WP_001538879.1

11. S-Adenosyl-L-Methionine:Methylethanolamine Phosphate N-Methyltransferase (r0788), EC 2.1.1.103
   N-methylethanolaminium phosphate(1-) + S-Adenosyl-L-methionine ⇌ Phosphodimethylethanolamine + S-Adenosyl-L-homocysteine + 2 H+  (cytosol)
   Genes: WP_000139090.1

12. S-Adenosyl-L-Methionine:Phosphodimethylethanolamine N-Methyltransferase (r0789), EC 2.1.1.103
   Phosphodimethylethanolamine + S-Adenosyl-L-methionine ⇌ S-Adenosyl-L-homocysteine + choline phosphate(1-)  (cytosol)
   Genes: WP_000139090.1